Glycolysis/gluconeogenesis in Staphylococcus aureus subsp aureus CIG1769
Subsystem of AGORA2 Staphylococcus aureus subsp aureus CIG1769, a genome-scale metabolic model of Staphylococcus aureus subsp aureus CIG1769, version 2.01. It holds 33 reactions and 33 genes.

1. 6-phospho-beta-glucosidase (6PHBG), EC 3.2.1.86
   Water + Salicin 6-phosphate => 2-(Hydroxymethyl)phenol + D-Glucose 6-phosphate  (cytosol)
   Genes: DH39_RS08840

2. alpha-D-Glucose 6-phosphate ketol-isomerase (G6PI), EC 5.3.1.9
   D-Glucose 6-phosphate <=> beta-D-glucose 6-phosphate  (cytosol)
   Genes: DH39_RS12060

3. beta-D-Glucose 6-phosphate ketol-isomerase (G6PI3), EC 5.3.1.9
   beta-D-glucose 6-phosphate <=> D-Fructose 6-phosphate  (cytosol)
   Genes: DH39_RS12060

4. Phosphofructokinase (PFK), EC 2.7.1.11
   ATP + D-Fructose 6-phosphate => ADP + D-Fructose 1,6-bisphosphate + proton  (cytosol)
   Genes: 931440.3.2198_22.peg

5. Fructose-Bisphosphate Aldolase (FBA), EC 4.1.2.13
   D-Fructose 1,6-bisphosphate <=> Dihydroxyacetone phosphate + Glyceraldehyde 3-phosphate  (cytosol)
   Genes: 931440.3.2437_5.peg or 931440.3.569_4.peg

6. Triose-Phosphate Isomerase (TPI), EC 5.3.1.1
   Dihydroxyacetone phosphate <=> Glyceraldehyde 3-phosphate  (cytosol)
   Genes: 931440.3.1401_45.peg

7. Glyceraldehyde-3-Phosphate Dehydrogenase (GAPD), EC 1.2.1.12, 1.2.1.59
   Glyceraldehyde 3-phosphate + Nicotinamide adenine dinucleotide + hydrogenphosphate <=> 3-Phospho-D-glyceroyl phosphate + proton + Nicotinamide adenine dinucleotide - reduced  (cytosol)

8. Acylphosphatase (ACYP), EC 3.6.1.7
   3-Phospho-D-glyceroyl phosphate + Water => 3-Phospho-D-glycerate + proton + hydrogenphosphate  (cytosol)
   Genes: DH39_RS13875

9. Phosphoglycerate Kinase (PGK), EC 2.7.2.3
   3-Phospho-D-glycerate + ATP <=> 3-Phospho-D-glyceroyl phosphate + ADP  (cytosol)
   Genes: 931440.3.1400_30.peg

10. D-Glyceraldehyde-3-phosphate:NADP+ oxidoreductase(phosphorylating) (GAPD_NADP), EC 1.2.1.13, 1.2.1.59
   Glyceraldehyde 3-phosphate + Nicotinamide adenine dinucleotide phosphate + hydrogenphosphate <=> 3-Phospho-D-glyceroyl phosphate + proton + Nicotinamide adenine dinucleotide phosphate - reduced  (cytosol)
   Genes: 931440.3.2187_15.peg or 931440.3.2567_12.peg

11. Phosphoglycerate Mutase (PGM), EC 5.4.2.1, 5.4.2.11, 5.4.2.12
   D-Glycerate 2-phosphate <=> 3-Phospho-D-glycerate  (cytosol)
   Genes: 931440.3.1402_34.peg or 931440.3.382_33.peg

12. Fructose-Bisphosphatase (FBP), EC 3.1.3.11
   D-Fructose 1,6-bisphosphate + Water => D-Fructose 6-phosphate + hydrogenphosphate  (cytosol)
   Genes: 931440.3.477_9.peg

13. Glucose-6-Phosphate Isomerase (PGI), EC 5.3.1.9
   D-Glucose 6-phosphate <=> D-Fructose 6-phosphate  (cytosol)
   Genes: 931440.3.1562_27.peg

14. Phosphoglucomutase (PGMT), EC 5.4.2.2, 5.4.2.5, 5.4.2.8
   D-Glucose 1-phosphate <=> D-Glucose 6-phosphate  (cytosol)

15. Salicin 6 phosphate glucohydrolase (6PHBG2), EC 3.2.1.86
   Water + Salicin 6-phosphate => 2-(Hydroxymethyl)phenol + beta-D-glucose 6-phosphate  (cytosol)
   Genes: DH39_RS08840

16. Arbutin 6-phosphate glucohydrolase (AB6PGH), EC 3.2.1.86
   Arbutin 6-phosphate + Water => D-Glucose 6-phosphate + Hydroquinone  (cytosol)
   Genes: DH39_RS08840

17. Arbutin 6-phosphate glucohydrolase (AB6PGH2), EC 3.2.1.86
   Arbutin 6-phosphate + Water => beta-D-glucose 6-phosphate + Hydroquinone  (cytosol)
   Genes: DH39_RS08840

18. alcohol dehydrogenase (ethanol) (ALCD2x), EC 1.1.1.1, 1.1.1.71
   Ethanol + Nicotinamide adenine dinucleotide <=> Acetaldehyde + proton + Nicotinamide adenine dinucleotide - reduced  (cytosol)
   Genes: DH39_RS08290 or DH39_RS10450

19. Aldehyde Dehydrogenase (Acetaldehyde, NAD) (ALDD2x), EC 1.2.1.3, 1.2.1.5
   Acetaldehyde + Water + Nicotinamide adenine dinucleotide => Acetate + 2 proton + Nicotinamide adenine dinucleotide - reduced  (cytosol)
   Genes: DH39_RS16340 or DH39_RS17170

20. Acetyl Coenzyme A Synthetase (ACS), EC 6.2.1.1
   Acetate + ATP + Coenzyme A => Acetyl-CoA + AMP + Diphosphate  (cytosol)
   Genes: DH39_RS15325

21. pyruvate dehydrogenase (dihydrolipoamide) reversible (PDHbr), EC 2.3.1.12
   S-Acetyldihydrolipoamide + Coenzyme A <=> Acetyl-CoA + dihydrolipoamide  (cytosol)
   Genes: DH39_RS12695

22. pyruvate dehydrogenase (dihydrolipoamide dehydrogenase) (PDHc), EC 1.8.1.4
   dihydrolipoamide + Nicotinamide adenine dinucleotide => proton + lipoamide + Nicotinamide adenine dinucleotide - reduced  (cytosol)
   Genes: DH39_RS14415 or DH39_RS12700 or DH39_RS10400

23. Thiamin diphosphate carboxylase (THMPPC)
   Acetaldehyde + Thiamine diphosphate <=> Hydroxy ethyl Thiamin diphosphate  (cytosol)
   Genes: DH39_RS08475

24. aldehyde dehydrogenase D glyceraldehyde NAD (ALDD8x)
   D-Glyceraldehyde + Water + Nicotinamide adenine dinucleotide => D-glycerate + 2 proton + Nicotinamide adenine dinucleotide - reduced  (cytosol)
   Genes: DH39_RS16340 or DH39_RS17170

25. 6-phospho-beta-glucosidase (BGLA1), EC 3.2.1.86
   6-Phospho-beta-D-glucosyl-(1,4)-D-glucose + Water => D-Glucose 6-phosphate + D-glucose  (cytosol)
   Genes: DH39_RS08840

26. aldose 1-epimerase (glucose), reversible (GALM1r), EC 5.1.3.3
   beta D-glucose <=> D-glucose  (cytosol)
   Genes: DH39_RS05860

27. Hexokinase (D-Glucose:ATP) (HEX1), EC 2.7.1.1, 2.7.1.2
   ATP + D-glucose => ADP + D-Glucose 6-phosphate + proton  (cytosol)
   Genes: DH39_RS14555

28. Enolase (ENO), EC 4.2.1.11
   D-Glycerate 2-phosphate <=> Water + Phosphoenolpyruvate  (cytosol)
   Genes: 931440.3.1403_3.peg

29. Pyruvate Kinase (PYK), EC 2.7.1.40
   ADP + proton + Phosphoenolpyruvate => ATP + Pyruvate  (cytosol)
   Genes: 931440.3.2197_36.peg

30. L-Lactate Dehydrogenase (LDH_L), EC 1.1.1.27
   L-lactate + Nicotinamide adenine dinucleotide <=> proton + Nicotinamide adenine dinucleotide - reduced + Pyruvate  (cytosol)
   Genes: DH39_RS07115 or DH39_RS08715

31. fructose-1-phosphate kinase (FRUK), EC 2.7.1.56
   ATP + D-Fructose 1-phosphate => ADP + D-Fructose 1,6-bisphosphate + proton  (cytosol)
   Genes: DH39_RS10905 and DH39_RS05165

32. ATPD-glucose 6-phosphotransferase (HEXb), EC 2.7.1.1
   ATP + beta D-glucose => ADP + beta-D-glucose 6-phosphate + proton  (cytosol)
   Genes: DH39_RS14555

33. Phosphofructokinase (PFK_2), EC 2.7.1.11
   ATP + D-Tagatose 6-phosphate => ADP + proton + D-Tagatose 1,6-biphosphate  (cytosol)
   Genes: (DH39_RS05165 and DH39_RS10905) or DH39_RS15150

Genes: DH39_RS08840, DH39_RS15325, DH39_RS13875, DH39_RS08290, DH39_RS10450, DH39_RS16340, DH39_RS17170, 931440.3.1403_3.peg, 931440.3.2437_5.peg, 931440.3.569_4.peg, 931440.3.477_9.peg, DH39_RS10905, DH39_RS05165, DH39_RS12060, DH39_RS05860, 931440.3.2187_15.peg, 931440.3.2567_12.peg, DH39_RS14555, DH39_RS07115, DH39_RS08715, DH39_RS12695, DH39_RS14415, DH39_RS12700, DH39_RS10400, 931440.3.2198_22.peg, DH39_RS15150, 931440.3.1562_27.peg, 931440.3.1400_30.peg, 931440.3.1402_34.peg, 931440.3.382_33.peg, 931440.3.2197_36.peg, DH39_RS08475, 931440.3.1401_45.peg